Fatty acid synthesis in Enterococcus faecalis B4674
Subsystem of AGORA2 Enterococcus faecalis B4674, a genome-scale metabolic model of Enterococcus faecalis B4674, version 2.01. It holds 109 reactions and 6 genes.

reaction | equation | compartment | EC | gene rule | PMID
2-methylpropionyl-ACPmalonyl-[acyl-carrier-protein] C-acyltransferase (decarboxylating) | 2-methylpropionyl-ACP,isobutyryl-ACP + proton + Malonyl-[acyl-carrier protein] => 4-methyl-3-oxo-pentanoyl-ACP + acyl carrier protein + Carbon dioxide | cytosol | 2.3.1.41 | (SQQ_RS04110 or SQQ_RS16895) and SQQ_RS16920 | -
4-methyl-3-oxo-pentanoyl-ACPNADP+ oxidoreductase | 4-methyl-3-oxo-pentanoyl-ACP + proton + Nicotinamide adenine dinucleotide phosphate - reduced <=> 4-methyl-3-hydroxy-pentanoyl-ACP + Nicotinamide adenine dinucleotide phosphate | cytosol | 1.1.1.100 | SQQ_RS16900 | -
3-methylbutanoyl-ACPmalonyl-[acyl-carrier-protein] C-acyltransferase (decarboxylating) | 3-methylbutanoyl-ACP,isovaleryl-ACP + proton + Malonyl-[acyl-carrier protein] => 5-methyl-3-oxo-hexanoyl-ACP + acyl carrier protein + Carbon dioxide | cytosol | 2.3.1.41 | SQQ_RS16920 and (SQQ_RS04110 or SQQ_RS16895) | -
5-methyl-3-oxo-hexanoyl-ACPNADP+ oxidoreductase | 5-methyl-3-oxo-hexanoyl-ACP + proton + Nicotinamide adenine dinucleotide phosphate - reduced <=> 5-methyl-3-hydroxy-hexanoyl-ACP + Nicotinamide adenine dinucleotide phosphate | cytosol | 1.1.1.100 | SQQ_RS16900 | -
5-methyl-3-hydroxy-hexanoyl-ACP hydro-lyase | 5-methyl-3-hydroxy-hexanoyl-ACP => 5-methyl-trans-hex-2-enoyl-ACP + Water | cytosol | 4.2.1.59 | - | -
5-methyl-trans-hex-2-enoyl-ACPNAD+ oxidoreductase (A-specific) | 5-methyl-trans-hex-2-enoyl-ACP + proton + Nicotinamide adenine dinucleotide - reduced => 5-methyl-hexanoyl-ACP + Nicotinamide adenine dinucleotide | cytosol | 1.3.1.9 | SQQ_RS04105 | -
5-methyl-hexanoyl-ACPmalonyl-[acyl-carrier-protein] C-acyltransferase (decarboxylating) | 5-methyl-hexanoyl-ACP + proton + Malonyl-[acyl-carrier protein] => 7-methyl-3-oxo-octanoyl-ACP + acyl carrier protein + Carbon dioxide | cytosol | 2.3.1.41 | (SQQ_RS16895 or SQQ_RS04110) and SQQ_RS16920 | -
7-methyl-3-oxo-octanoyl-ACPNADP+ oxidoreductase | 7-methyl-3-oxo-octanoyl-ACP + proton + Nicotinamide adenine dinucleotide phosphate - reduced <=> 7-methyl-3-hydroxy-octanoyl-ACP + Nicotinamide adenine dinucleotide phosphate | cytosol | 1.1.1.100 | SQQ_RS16900 | -
7-methyl-3-hydroxy-octanoyl-ACP hydro-lyase | 7-methyl-3-hydroxy-octanoyl-ACP => 7-methyl-trans-oct-2-enoyl-ACP + Water | cytosol | 4.2.1.59 | - | -
7-methyl-trans-oct-2-enoyl-ACPNAD+ oxidoreductase (A-specific) | 7-methyl-trans-oct-2-enoyl-ACP + proton + Nicotinamide adenine dinucleotide - reduced => 7-methyl-octanoyl-ACP + Nicotinamide adenine dinucleotide | cytosol | 1.3.1.9 | SQQ_RS04105 | -
7-methyl-octanoyl-ACPmalonyl-[acyl-carrier-protein] C-acyltransferase (decarboxylating) | 7-methyl-octanoyl-ACP + proton + Malonyl-[acyl-carrier protein] => 9-methyl-3-oxo-decanoyl-ACP + acyl carrier protein + Carbon dioxide | cytosol | 2.3.1.41 | SQQ_RS16920 and (SQQ_RS16895 or SQQ_RS04110) | -
9-methyl-3-oxo-decanoyl-ACPNADP+ oxidoreductase | 9-methyl-3-oxo-decanoyl-ACP + proton + Nicotinamide adenine dinucleotide phosphate - reduced <=> 9-methyl-3-hydroxy-decanoyl-ACP + Nicotinamide adenine dinucleotide phosphate | cytosol | 1.1.1.100 | SQQ_RS16900 | -
9-methyl-3-hydroxy-decanoyl-ACP hydro-lyase | 9-methyl-3-hydroxy-decanoyl-ACP => 9-methyl-trans-dec-2-enoyl-ACP + Water | cytosol | 4.2.1.59 | - | -
9-methyl-trans-dec-2-enoyl-ACPNAD+ oxidoreductase (A-specific) | 9-methyl-trans-dec-2-enoyl-ACP + proton + Nicotinamide adenine dinucleotide - reduced => 9-methyl-decanoyl-ACP + Nicotinamide adenine dinucleotide | cytosol | 1.3.1.9 | SQQ_RS04105 | -
9-methyl-decanoyl-ACPmalonyl-[acyl-carrier-protein] C-acyltransferase (decarboxylating) | 9-methyl-decanoyl-ACP + proton + Malonyl-[acyl-carrier protein] => 11-methyl-3-oxo-dodecanoyl-ACP + acyl carrier protein + Carbon dioxide | cytosol | 2.3.1.41 | SQQ_RS16920 and (SQQ_RS04110 or SQQ_RS16895) | -
11-methyl-3-oxo-dodecanoyl-ACPNADP+ oxidoreductase | 11-methyl-3-oxo-dodecanoyl-ACP + proton + Nicotinamide adenine dinucleotide phosphate - reduced <=> 11-methyl-3-hydroxy-dodecanoyl-ACP + Nicotinamide adenine dinucleotide phosphate | cytosol | 1.1.1.100 | SQQ_RS16900 | -
11-methyl-3-hydroxy-dodecanoyl-ACP hydro-lyase | 11-methyl-3-hydroxy-dodecanoyl-ACP => 11-methyl-trans-dodec-2-enoyl-ACP + Water | cytosol | 4.2.1.59 | - | -
11-methyl-trans-dodec-2-enoyl-ACPNAD+ oxidoreductase (A-specific) | 11-methyl-trans-dodec-2-enoyl-ACP + proton + Nicotinamide adenine dinucleotide - reduced => 11-methyl-dodecanoyl-ACP + Nicotinamide adenine dinucleotide | cytosol | 1.3.1.9 | SQQ_RS04105 | -
11-methyl-dodecanoyl-ACPmalonyl-[acyl-carrier-protein] C-acyltransferase (decarboxylating) | 11-methyl-dodecanoyl-ACP + proton + Malonyl-[acyl-carrier protein] => 13-methyl-3-oxo-tetra-decanoyl-ACP + acyl carrier protein + Carbon dioxide | cytosol | 2.3.1.41 | SQQ_RS16920 and (SQQ_RS04110 or SQQ_RS16895) | -
13-methyl-3-oxo-tetra-decanoyl-ACPNADP+ oxidoreductase | 13-methyl-3-oxo-tetra-decanoyl-ACP + proton + Nicotinamide adenine dinucleotide phosphate - reduced <=> 13-methyl-3-hydroxy-tetra-decanoyl-ACP + Nicotinamide adenine dinucleotide phosphate | cytosol | 1.1.1.100 | SQQ_RS16900 | -
13-methyl-3-hydroxy-tetra-decanoyl-ACP hydro-lyase | 13-methyl-3-hydroxy-tetra-decanoyl-ACP => 13-methyl-trans-tetra-dec-2-enoyl-ACP + Water | cytosol | 4.2.1.59 | - | -
13-methyl-trans-tetra-dec-2-enoyl-ACPNAD+ oxidoreductase (A-specific) | 13-methyl-trans-tetra-dec-2-enoyl-ACP + proton + Nicotinamide adenine dinucleotide - reduced => 13-methyl-tetra-decanoyl-ACP + Nicotinamide adenine dinucleotide | cytosol | 1.3.1.9 | SQQ_RS04105 | -
13-methyl-tetra-decanoyl-ACPmalonyl-[acyl-carrier-protein] C-acyltransferase (decarboxylating) | 13-methyl-tetra-decanoyl-ACP + proton + Malonyl-[acyl-carrier protein] => 15-methyl-3-oxo-hexa-decanoyl-ACP + acyl carrier protein + Carbon dioxide | cytosol | 2.3.1.41 | (SQQ_RS04110 or SQQ_RS16895) and SQQ_RS16920 | -
15-methyl-3-oxo-hexa-decanoyl-ACPNADP+ oxidoreductase | 15-methyl-3-oxo-hexa-decanoyl-ACP + proton + Nicotinamide adenine dinucleotide phosphate - reduced <=> 15-methyl-3-hydroxy-hexa-decanoyl-ACP + Nicotinamide adenine dinucleotide phosphate | cytosol | 1.1.1.100 | SQQ_RS16900 | -
15-methyl-3-hydroxy-hexa-decanoyl-ACP hydro-lyase | 15-methyl-3-hydroxy-hexa-decanoyl-ACP => 15-methyl-trans-hexa-dec-2-enoyl-ACP + Water | cytosol | 4.2.1.59 | - | -
15-methyl-trans-hexa-dec-2-enoyl-ACPNAD+ oxidoreductase (A-specific) | 15-methyl-trans-hexa-dec-2-enoyl-ACP + proton + Nicotinamide adenine dinucleotide - reduced => 15-methyl-hexa-decanoyl-ACP + Nicotinamide adenine dinucleotide | cytosol | 1.3.1.9 | SQQ_RS04105 | -
4-methyl-3-oxo-hexanoyl-ACPmalonyl-[acyl-carrier-protein] C-acyltransferase (decarboxylating) | 2-methylbutanoyl-ACP,2-methylbutyryl-ACP + proton + Malonyl-[acyl-carrier protein] => 4-methyl-3-oxo-hexanoyl-ACP + acyl carrier protein + Carbon dioxide | cytosol | 2.3.1.41 | (SQQ_RS04110 or SQQ_RS16895) and SQQ_RS16920 | -
4-methyl-3-oxo-hexanoyl-ACPNADP+ oxidoreductase | 4-methyl-3-oxo-hexanoyl-ACP + proton + Nicotinamide adenine dinucleotide phosphate - reduced <=> 4-methyl-3-hydroxy-hexanoyl-ACP + Nicotinamide adenine dinucleotide phosphate | cytosol | 1.1.1.100 | SQQ_RS16900 | -
4-methyl-3-hydroxy-hexanoyl-ACP hydro-lyase | 4-methyl-3-hydroxy-hexanoyl-ACP => 4-methyl-trans-hex-2-enoyl-ACP + Water | cytosol | 4.2.1.59 | - | -
4-methyl-trans-hex-2-enoyl-ACPNAD+ oxidoreductase (A-specific) | 4-methyl-trans-hex-2-enoyl-ACP + proton + Nicotinamide adenine dinucleotide - reduced => 4-methyl-hexanoyl-ACP + Nicotinamide adenine dinucleotide | cytosol | 1.3.1.9 | SQQ_RS04105 | -
4-methyl-hexanoyl-ACPmalonyl-[acyl-carrier-protein] C-acyltransferase (decarboxylating) | 4-methyl-hexanoyl-ACP + proton + Malonyl-[acyl-carrier protein] => 6-methyl-3-oxo-octanoyl-ACP + acyl carrier protein + Carbon dioxide | cytosol | 2.3.1.41 | SQQ_RS16920 and (SQQ_RS04110 or SQQ_RS16895) | -
6-methyl-3-oxo-octanoyl-ACPNADP+ oxidoreductase | 6-methyl-3-oxo-octanoyl-ACP + proton + Nicotinamide adenine dinucleotide phosphate - reduced <=> 6-methyl-3-hydroxy-octanoyl-ACP + Nicotinamide adenine dinucleotide phosphate | cytosol | 1.1.1.100 | SQQ_RS16900 | -
6-methyl-3-hydroxy-octanoyl-ACP hydro-lyase | 6-methyl-3-hydroxy-octanoyl-ACP => 6-methyl-trans-oct-2-enoyl-ACP + Water | cytosol | 4.2.1.59 | - | -
6-methyl-trans-oct-2-enoyl-ACPNAD+ oxidoreductase (A-specific) | 6-methyl-trans-oct-2-enoyl-ACP + proton + Nicotinamide adenine dinucleotide - reduced => 6-methyl-octanoyl-ACP + Nicotinamide adenine dinucleotide | cytosol | 1.3.1.9 | SQQ_RS04105 | -
6-methyl-octanoyl-ACPmalonyl-[acyl-carrier-protein] C-acyltransferase (decarboxylating) | 6-methyl-octanoyl-ACP + proton + Malonyl-[acyl-carrier protein] => 8-methyl-3-oxo-decanoyl-ACP + acyl carrier protein + Carbon dioxide | cytosol | 2.3.1.41 | (SQQ_RS16895 or SQQ_RS04110) and SQQ_RS16920 | -
8-methyl-3-oxo-decanoyl-ACPNADP+ oxidoreductase | 8-methyl-3-oxo-decanoyl-ACP + proton + Nicotinamide adenine dinucleotide phosphate - reduced <=> 8-methyl-3-hydroxy-decanoyl-ACP + Nicotinamide adenine dinucleotide phosphate | cytosol | 1.1.1.100 | SQQ_RS16900 | -
8-methyl-3-hydroxy-decanoyl-ACP hydro-lyase | 8-methyl-3-hydroxy-decanoyl-ACP => 8-methyl-trans-dec-2-enoyl-ACP + Water | cytosol | 4.2.1.59 | - | -
8-methyl-trans-dec-2-enoyl-ACPNAD+ oxidoreductase (A-specific) | 8-methyl-trans-dec-2-enoyl-ACP + proton + Nicotinamide adenine dinucleotide - reduced => 8-methyl-decanoyl-ACP + Nicotinamide adenine dinucleotide | cytosol | 1.3.1.9 | SQQ_RS04105 | -
8-methyl-decanoyl-ACPmalonyl-[acyl-carrier-protein] C-acyltransferase (decarboxylating) | 8-methyl-decanoyl-ACP + proton + Malonyl-[acyl-carrier protein] => 10-methyl-3-oxo-dodecanoyl-ACP + acyl carrier protein + Carbon dioxide | cytosol | 2.3.1.41 | (SQQ_RS04110 or SQQ_RS16895) and SQQ_RS16920 | -
10-methyl-3-oxo-dodecanoyl-ACPNADP+ oxidoreductase | 10-methyl-3-oxo-dodecanoyl-ACP + proton + Nicotinamide adenine dinucleotide phosphate - reduced <=> 10-methyl-3-hydroxy-dodecanoyl-ACP + Nicotinamide adenine dinucleotide phosphate | cytosol | 1.1.1.100 | SQQ_RS16900 | -
10-methyl-3-hydroxy-dodecanoyl-ACP hydro-lyase | 10-methyl-3-hydroxy-dodecanoyl-ACP => 10-methyl-trans-dodec-2-enoyl-ACP + Water | cytosol | 4.2.1.59 | - | -
10-methyl-trans-dodec-2-enoyl-ACPNAD+ oxidoreductase (A-specific) | 10-methyl-trans-dodec-2-enoyl-ACP + proton + Nicotinamide adenine dinucleotide - reduced => 10-methyl-dodecanoyl-ACP + Nicotinamide adenine dinucleotide | cytosol | 1.3.1.9 | SQQ_RS04105 | -
10-methyl-dodecanoyl-ACPmalonyl-[acyl-carrier-protein] C-acyltransferase (decarboxylating) | 10-methyl-dodecanoyl-ACP + proton + Malonyl-[acyl-carrier protein] => 12-methyl-3-oxo-tetra-decanoyl-ACP + acyl carrier protein + Carbon dioxide | cytosol | 2.3.1.41 | SQQ_RS16920 and (SQQ_RS04110 or SQQ_RS16895) | -
12-methyl-3-oxo-tetra-decanoyl-ACPNADP+ oxidoreductase | 12-methyl-3-oxo-tetra-decanoyl-ACP + proton + Nicotinamide adenine dinucleotide phosphate - reduced <=> 12-methyl-3-hydroxy-tetra-decanoyl-ACP + Nicotinamide adenine dinucleotide phosphate | cytosol | 1.1.1.100 | SQQ_RS16900 | -
12-methyl-3-hydroxy-tetra-decanoyl-ACP hydro-lyase | 12-methyl-3-hydroxy-tetra-decanoyl-ACP => 12-methyl-trans-tetra-dec-2-enoyl-ACP + Water | cytosol | 4.2.1.59 | - | -
12-methyl-trans-tetra-dec-2-enoyl-ACPNAD+ oxidoreductase (A-specific) | 12-methyl-trans-tetra-dec-2-enoyl-ACP + proton + Nicotinamide adenine dinucleotide - reduced => 12-methyl-tetra-decanoyl-ACP + Nicotinamide adenine dinucleotide | cytosol | 1.3.1.9 | SQQ_RS04105 | -
12-methyl-tetra-decanoyl-ACPmalonyl-[acyl-carrier-protein] C-acyltransferase (decarboxylating) | 12-methyl-tetra-decanoyl-ACP + proton + Malonyl-[acyl-carrier protein] => 14-methyl-3-oxo-hexa-decanoyl-ACP + acyl carrier protein + Carbon dioxide | cytosol | 2.3.1.41 | SQQ_RS16920 and (SQQ_RS16895 or SQQ_RS04110) | -
14-methyl-3-oxo-hexa-decanoyl-ACPNADP+ oxidoreductase | 14-methyl-3-oxo-hexa-decanoyl-ACP + proton + Nicotinamide adenine dinucleotide phosphate - reduced <=> 14-methyl-3-hydroxy-hexa-decanoyl-ACP + Nicotinamide adenine dinucleotide phosphate | cytosol | 1.1.1.100 | SQQ_RS16900 | -
14-methyl-3-hydroxy-hexa-decanoyl-ACP hydro-lyase | 14-methyl-3-hydroxy-hexa-decanoyl-ACP => 14-methyl-trans-hexa-dec-2-enoyl-ACP + Water | cytosol | 4.2.1.59 | - | -
14-methyl-trans-hexa-dec-2-enoyl-ACPNAD+ oxidoreductase (A-specific) | 14-methyl-trans-hexa-dec-2-enoyl-ACP + proton + Nicotinamide adenine dinucleotide - reduced => 14-methyl-hexa-decanoyl-ACP + Nicotinamide adenine dinucleotide | cytosol | 1.3.1.9 | SQQ_RS04105 | -
10-methyl-trans-undec-2-enoyl-ACPNAD+ oxidoreductase (A-specific) | 10-methyl-trans-undec-2-enoyl-ACP + proton + Nicotinamide adenine dinucleotide - reduced => 10-methyl-undecanoyl-ACP + Nicotinamide adenine dinucleotide | cytosol | 1.3.1.9 | SQQ_RS04105 | -
10-methyl-undecanoyl-ACPmalonyl-[acyl-carrier-protein] C-acyltransferase (decarboxylating) | 10-methyl-undecanoyl-ACP + proton + Malonyl-[acyl-carrier protein] => 12-methyl-3-oxo-tridecanoyl-ACP + acyl carrier protein + Carbon dioxide | cytosol | 2.3.1.41 | SQQ_RS16920 and (SQQ_RS16895 or SQQ_RS04110) | -
12-methyl-3-oxo-tridecanoyl-ACPNADP+ oxidoreductase | 12-methyl-3-oxo-tridecanoyl-ACP + proton + Nicotinamide adenine dinucleotide phosphate - reduced <=> 12-methyl-3-hydroxy-tridecanoyl-ACP + Nicotinamide adenine dinucleotide phosphate | cytosol | 1.1.1.100 | SQQ_RS16900 | -
12-methyl-trans-tridec-2-enoyl-ACPNAD+ oxidoreductase (A-specific) | 12-methyl-trans-tridec-2-enoyl-ACP + proton + Nicotinamide adenine dinucleotide - reduced => 12-methyl-tridecanoyl-ACP + Nicotinamide adenine dinucleotide | cytosol | 1.3.1.9 | SQQ_RS04105 | -
12-methyl-tridecanoyl-ACPmalonyl-[acyl-carrier-protein] C-acyltransferase (decarboxylating) | 12-methyl-tridecanoyl-ACP + proton + Malonyl-[acyl-carrier protein] => 14-methyl-3-oxo-pentadecanoyl-ACP + acyl carrier protein + Carbon dioxide | cytosol | 2.3.1.41 | SQQ_RS16920 and (SQQ_RS16895 or SQQ_RS04110) | -
14-methyl-3-oxo-pentadecanoyl-ACPNADP+ oxidoreductase | 14-methyl-3-oxo-pentadecanoyl-ACP + proton + Nicotinamide adenine dinucleotide phosphate - reduced <=> 14-methyl-3-hydroxy-pentadecanoyl-ACP + Nicotinamide adenine dinucleotide phosphate | cytosol | 1.1.1.100 | SQQ_RS16900 | -
14-methyl-trans-pentadec-2-enoyl-ACPNAD+ oxidoreductase (A-specific) | 14-methyl-trans-pentadec-2-enoyl-ACP + proton + Nicotinamide adenine dinucleotide - reduced => 14-methyl-pentadecanoyl-ACP + Nicotinamide adenine dinucleotide | cytosol | 1.3.1.9 | SQQ_RS04105 | -
4-methyl-trans-pent-2-enoyl-ACPNAD+ oxidoreductase (A-specific) | 4-methyl-trans-pent-2-enoyl-ACP + proton + Nicotinamide adenine dinucleotide - reduced => 4-methyl-pentanoyl-ACP + Nicotinamide adenine dinucleotide | cytosol | 1.3.1.9 | SQQ_RS04105 | -
4-methyl-pentanoyl-ACPmalonyl-[acyl-carrier-protein] C-acyltransferase (decarboxylating) | 4-methyl-pentanoyl-ACP + proton + Malonyl-[acyl-carrier protein] => 6-methyl-3-oxo-heptanoyl-ACP + acyl carrier protein + Carbon dioxide | cytosol | 2.3.1.41 | (SQQ_RS16895 or SQQ_RS04110) and SQQ_RS16920 | -
6-methyl-3-oxo-heptanoyl-ACPNADP+ oxidoreductase | 6-methyl-3-oxo-heptanoyl-ACP + proton + Nicotinamide adenine dinucleotide phosphate - reduced <=> 6-methyl-3-hydroxy-heptanoyl-ACP + Nicotinamide adenine dinucleotide phosphate | cytosol | 1.1.1.100 | SQQ_RS16900 | -
6-methyl-trans-hept-2-enoyl-ACPNAD+ oxidoreductase (A-specific) | 6-methyl-trans-hept-2-enoyl-ACP + proton + Nicotinamide adenine dinucleotide - reduced => 6-methyl-heptanoyl-ACP + Nicotinamide adenine dinucleotide | cytosol | 1.3.1.9 | SQQ_RS04105 | -
6-methyl-heptanoyl-ACPmalonyl-[acyl-carrier-protein] C-acyltransferase (decarboxylating) | 6-methyl-heptanoyl-ACP + proton + Malonyl-[acyl-carrier protein] => 8-methyl-3-oxo-nonanoyl-ACP + acyl carrier protein + Carbon dioxide | cytosol | 2.3.1.41 | (SQQ_RS16895 or SQQ_RS04110) and SQQ_RS16920 | -
8-methyl-3-oxo-nonanoyl-ACPNADP+ oxidoreductase | 8-methyl-3-oxo-nonanoyl-ACP + proton + Nicotinamide adenine dinucleotide phosphate - reduced <=> 8-methyl-3-hydroxy-nonanoyl-ACP + Nicotinamide adenine dinucleotide phosphate | cytosol | 1.1.1.100 | SQQ_RS16900 | -
8-methyl-trans-non-2-enoyl-ACPNAD+ oxidoreductase (A-specific) | 8-methyl-trans-non-2-enoyl-ACP + proton + Nicotinamide adenine dinucleotide - reduced => 8-methyl-nonanoyl-ACP + Nicotinamide adenine dinucleotide | cytosol | 1.3.1.9 | SQQ_RS04105 | -
8-methyl-nonanoyl-ACPmalonyl-[acyl-carrier-protein] C-acyltransferase (decarboxylating) | 8-methyl-nonanoyl-ACP + proton + Malonyl-[acyl-carrier protein] => 10-methyl-3-oxo-undecanoyl-ACP + acyl carrier protein + Carbon dioxide | cytosol | 2.3.1.41 | SQQ_RS16920 and (SQQ_RS16895 or SQQ_RS04110) | -
10-methyl-3-oxo-undecanoyl-ACPNADP+ oxidoreductase | 10-methyl-3-oxo-undecanoyl-ACP + proton + Nicotinamide adenine dinucleotide phosphate - reduced <=> 10-methyl-3-hydroxy-undecanoyl-ACP + Nicotinamide adenine dinucleotide phosphate | cytosol | 1.1.1.100 | SQQ_RS16900 | -
Fatty-Acid- Coenzyme A Ligase (Tetradecanoate) | ATP + Coenzyme A + tetradecanoate (n-C14:0) => AMP + Diphosphate + Tetradecanoyl-CoA (n-C14:0CoA) | cytosol | 6.2.1.3 | SQQ_RS04925 | -
C160 Fatty Acid Activation | ATP + Coenzyme A + Hexadecanoate (n-C16:0) => AMP + Palmitoyl-CoA (n-C16:0CoA) + Diphosphate | cytosol | 6.2.1.3 | SQQ_RS04925 | -
Fatty-Acid- Coenzyme A Ligase (Hexadecenoate) | ATP + Coenzyme A + Hexadecenoate (n-C16:1) <=> AMP + Hexadecenoyl-CoA (n-C16:1CoA) + Diphosphate | cytosol | - | SQQ_RS04925 | -
C180 Fatty Acid Activation | ATP + Coenzyme A + octadecanoate (n-C18:0) => AMP + Diphosphate + Stearoyl-CoA (n-C18:0CoA) | cytosol | 6.2.1.3 | SQQ_RS04925 | -
C181 Fatty Acid Activation | ATP + Coenzyme A + octadecenoate (n-C18:1) => AMP + Octadecenoyl-CoA (n-C18:1CoA) + Diphosphate | cytosol | 6.2.1.3 | SQQ_RS04925 | -
fatty-acid--CoA ligase (ANTEISO15) | ATP + Coenzyme A + Fatty acid (Anteiso-C15:0) <=> fa4coa,Anteiso-C15:0 CoA Anteisopentadecanoyl-CoA + AMP + Diphosphate | cytosol | 6.2.1.3 | SQQ_RS04925 | -
fatty-acid--CoA ligase (ANTEISO17) | ATP + Coenzyme A + Fatty acid (Anteiso-C17:0) <=> fa12coa,Anteiso-C17:0 CoA Anteisoheptadecanoyl-CoA + AMP + Diphosphate | cytosol | 6.2.1.3 | SQQ_RS04925 | -
fatty-acid--CoA ligase (ISO14) | ATP + Coenzyme A + Fatty acid (Iso-C14:0) <=> AMP + fa1coa,Iso-C14:0 CoA Isotetradecanoyl-CoA + Diphosphate | cytosol | 6.2.1.3 | SQQ_RS04925 | -
fatty-acid--CoA ligase (ISO15) | ATP + Coenzyme A + Fatty acid (Iso-C15:0) <=> AMP + fa3coa,Iso-C15:0 CoA Isopentadecanoyl-CoA + Diphosphate | cytosol | 6.2.1.3 | SQQ_RS04925 | -
fatty-acid--CoA ligase (ISO16) | ATP + Coenzyme A + Fatty acid (iso-C16:0) <=> AMP + fa6coa,Iso-C16:0 CoA Isohexadecanoyl-CoA + Diphosphate | cytosol | 6.2.1.3 | SQQ_RS04925 | -
fatty-acid--CoA ligase (ISO17) | ATP + Coenzyme A + Fatty acid (Iso-C17:0) <=> AMP + fa11coa, Iso-C17:0 CoA Isoheptadecanoyl-CoA + Diphosphate | cytosol | 6.2.1.3 | SQQ_RS04925 | -
beta-ketoacyl-ACP synthase | Acetyl-ACP + proton + Malonyl-[acyl-carrier protein] => acyl carrier protein + Acetoacetyl-ACP + Carbon dioxide | cytosol | 2.3.1.41 | SQQ_RS16920 and (SQQ_RS04110 or SQQ_RS16895) | -
3-oxoacyl-[acyl-carrier-protein] reductase (n-C4:0) | Acetoacetyl-ACP + proton + Nicotinamide adenine dinucleotide phosphate - reduced <=> (3R)-3-Hydroxyacyl-[acyl-carrier protein] + Nicotinamide adenine dinucleotide phosphate | cytosol | 1.1.1.100 | SQQ_RS16900 | -
3-hydroxyacyl-[acyl-carrier-protein] dehydratase (n-C4:0) | (3R)-3-Hydroxyacyl-[acyl-carrier protein] => But-2-enoyl-[acyl-carrier protein] + Water | cytosol | 4.2.1.59 | - | -
enoyl-[acyl-carrier-protein] reductase (NADH) (n-C4:0) | But-2-enoyl-[acyl-carrier protein] + proton + Nicotinamide adenine dinucleotide - reduced => Butyryl-ACP (n-C4:0ACP) + Nicotinamide adenine dinucleotide | cytosol | 1.3.1.9 | SQQ_RS04105 | -
3-oxoacyl-[acyl-carrier-protein] synthase (n-C6:0) | Butyryl-ACP (n-C4:0ACP) + proton + Malonyl-[acyl-carrier protein] => 3-Oxohexanoyl-[acyl-carrier protein] + acyl carrier protein + Carbon dioxide | cytosol | 2.3.1.41 | SQQ_RS16920 and (SQQ_RS04110 or SQQ_RS16895) | -
3-oxoacyl-[acyl-carrier-protein] reductase (n-C6:0) | 3-Oxohexanoyl-[acyl-carrier protein] + proton + Nicotinamide adenine dinucleotide phosphate - reduced <=> (R)-3-Hydroxyhexanoyl-[acyl-carrier protein] + Nicotinamide adenine dinucleotide phosphate | cytosol | 1.1.1.100 | SQQ_RS16900 | -
3-hydroxyacyl-[acyl-carrier-protein] dehydratase (n-C6:0) | (R)-3-Hydroxyhexanoyl-[acyl-carrier protein] => Water + trans-Hex-2-enoyl-[acyl-carrier protein] | cytosol | 4.2.1.59 | - | -
enoyl-[acyl-carrier-protein] reductase (NADH) (n-C6:0) | proton + Nicotinamide adenine dinucleotide - reduced + trans-Hex-2-enoyl-[acyl-carrier protein] => Hexanoyl-ACP (n-C6:0ACP) + Nicotinamide adenine dinucleotide | cytosol | 1.3.1.9 | SQQ_RS04105 | -
3-oxoacyl-[acyl-carrier-protein] synthase (n-C8:0) | proton + Hexanoyl-ACP (n-C6:0ACP) + Malonyl-[acyl-carrier protein] => 3-Oxooctanoyl-[acyl-carrier protein] + acyl carrier protein + Carbon dioxide | cytosol | 2.3.1.41 | (SQQ_RS04110 or SQQ_RS16895) and SQQ_RS16920 | -
3-oxoacyl-[acyl-carrier-protein] reductase (n-C8:0) | 3-Oxooctanoyl-[acyl-carrier protein] + proton + Nicotinamide adenine dinucleotide phosphate - reduced <=> (R)-3-Hydroxyoctanoyl-[acyl-carrier protein] + Nicotinamide adenine dinucleotide phosphate | cytosol | 1.1.1.100 | SQQ_RS16900 | -
3-hydroxyacyl-[acyl-carrier-protein] dehydratase (n-C8:0) | (R)-3-Hydroxyoctanoyl-[acyl-carrier protein] => Water + trans-Oct-2-enoyl-[acyl-carrier protein] | cytosol | 4.2.1.59 | - | -
enoyl-[acyl-carrier-protein] reductase (NADH) (n-C8:0) | proton + Nicotinamide adenine dinucleotide - reduced + trans-Oct-2-enoyl-[acyl-carrier protein] => Nicotinamide adenine dinucleotide + Octanoyl-ACP (n-C8:0ACP) | cytosol | 1.3.1.9 | SQQ_RS04105 | -
3-oxoacyl-[acyl-carrier-protein] synthase (n-C10:0) | proton + Malonyl-[acyl-carrier protein] + Octanoyl-ACP (n-C8:0ACP) => 3-Oxodecanoyl-[acyl-carrier protein] + acyl carrier protein + Carbon dioxide | cytosol | 2.3.1.41 | SQQ_RS16920 and (SQQ_RS04110 or SQQ_RS16895) | -
3-oxoacyl-[acyl-carrier-protein] reductase (n-C10:0) | 3-Oxodecanoyl-[acyl-carrier protein] + proton + Nicotinamide adenine dinucleotide phosphate - reduced <=> (R)-3-Hydroxydecanoyl-[acyl-carrier protein] + Nicotinamide adenine dinucleotide phosphate | cytosol | 1.1.1.100 | SQQ_RS16900 | -
3-hydroxyacyl-[acyl-carrier-protein] dehydratase (n-C10:0) | (R)-3-Hydroxydecanoyl-[acyl-carrier protein] => Water + trans-Dec-2-enoyl-[acyl-carrier protein] | cytosol | 4.2.1.59 | - | -
enoyl-[acyl-carrier-protein] reductase (NADH) (n-C10:0) | proton + Nicotinamide adenine dinucleotide - reduced + trans-Dec-2-enoyl-[acyl-carrier protein] => Decanoyl-ACP (n-C10:0ACP) + Nicotinamide adenine dinucleotide | cytosol | 1.3.1.9 | SQQ_RS04105 | -
3-oxoacyl-[acyl-carrier-protein] synthase (n-C12:0) | Decanoyl-ACP (n-C10:0ACP) + proton + Malonyl-[acyl-carrier protein] => 3-Oxododecanoyl-[acyl-carrier protein] + acyl carrier protein + Carbon dioxide | cytosol | 2.3.1.41 | (SQQ_RS16895 or SQQ_RS04110) and SQQ_RS16920 | -
3-oxoacyl-[acyl-carrier-protein] reductase (n-C12:0) | 3-Oxododecanoyl-[acyl-carrier protein] + proton + Nicotinamide adenine dinucleotide phosphate - reduced <=> (R)-3-Hydroxydodecanoyl-[acyl-carrier protein] + Nicotinamide adenine dinucleotide phosphate | cytosol | 1.1.1.100 | SQQ_RS16900 | -
3-hydroxyacyl-[acyl-carrier-protein] dehydratase (n-C12:0) | (R)-3-Hydroxydodecanoyl-[acyl-carrier protein] => Water + trans-Dodec-2-enoyl-[acyl-carrier protein] | cytosol | 4.2.1.59 | - | -
enoyl-[acyl-carrier-protein] reductase (NADH) (n-C12:0) | proton + Nicotinamide adenine dinucleotide - reduced + trans-Dodec-2-enoyl-[acyl-carrier protein] => Dodecanoyl-ACP (n-C12:0ACP) + Nicotinamide adenine dinucleotide | cytosol | 1.3.1.9 | SQQ_RS04105 | -
3-oxoacyl-[acyl-carrier-protein] synthase (n-C14:0) | Dodecanoyl-ACP (n-C12:0ACP) + proton + Malonyl-[acyl-carrier protein] => 3-Oxotetradecanoyl-[acyl-carrier protein] + acyl carrier protein + Carbon dioxide | cytosol | 2.3.1.41 | (SQQ_RS04110 or SQQ_RS16895) and SQQ_RS16920 | -
3-oxoacyl-[acyl-carrier-protein] reductase (n-C14:0) | 3-Oxotetradecanoyl-[acyl-carrier protein] + proton + Nicotinamide adenine dinucleotide phosphate - reduced <=> (R)-3-Hydroxytetradecanoyl-[acyl-carrier protein] + Nicotinamide adenine dinucleotide phosphate | cytosol | 1.1.1.100 | SQQ_RS16900 | -
3-hydroxyacyl-[acyl-carrier-protein] dehydratase (n-C14:0) | (R)-3-Hydroxytetradecanoyl-[acyl-carrier protein] => Water + trans-Tetradec-2-enoyl-[acyl-carrier protein] | cytosol | 4.2.1.59 | - | -
enoyl-[acyl-carrier-protein] reductase (NADH) (n-C14:0) | proton + Nicotinamide adenine dinucleotide - reduced + trans-Tetradec-2-enoyl-[acyl-carrier protein] => Myristoyl-ACP (n-C14:0ACP) + Nicotinamide adenine dinucleotide | cytosol | 1.3.1.9 | SQQ_RS04105 | -
3-oxoacyl-[acyl-carrier-protein] synthase (n-C16:0) | proton + Malonyl-[acyl-carrier protein] + Myristoyl-ACP (n-C14:0ACP) => 3-Oxohexadecanoyl-[acyl-carrier protein] + acyl carrier protein + Carbon dioxide | cytosol | 2.3.1.41 | SQQ_RS16920 and (SQQ_RS04110 or SQQ_RS16895) | -
3-oxoacyl-[acyl-carrier-protein] reductase (n-C16:0) | 3-Oxohexadecanoyl-[acyl-carrier protein] + proton + Nicotinamide adenine dinucleotide phosphate - reduced <=> R-3-hydroxypalmitoyl-[acyl-carrier protein] + Nicotinamide adenine dinucleotide phosphate | cytosol | 1.1.1.100 | SQQ_RS16900 | -
3-hydroxyacyl-[acyl-carrier-protein] dehydratase (n-C16:0) | R-3-hydroxypalmitoyl-[acyl-carrier protein] => Water + trans-Hexadec-2-enoyl-[acyl-carrier protein] | cytosol | 4.2.1.59 | - | -
enoyl-[acyl-carrier-protein] reductase (NADH) (n-C16:0) | proton + Nicotinamide adenine dinucleotide - reduced + trans-Hexadec-2-enoyl-[acyl-carrier protein] => Nicotinamide adenine dinucleotide + Palmitoyl-ACP (n-C16:0ACP) | cytosol | 1.3.1.9 | SQQ_RS04105 | -
3-oxoacyl-[acyl-carrier-protein] synthase (n-C18:0) | proton + Malonyl-[acyl-carrier protein] + Palmitoyl-ACP (n-C16:0ACP) => 3-Oxooctadecanoyl-[acyl-carrier protein] + acyl carrier protein + Carbon dioxide | cytosol | 2.3.1.41 | SQQ_RS16920 and (SQQ_RS04110 or SQQ_RS16895) | -
3-oxoacyl-[acyl-carrier-protein] reductase (n-C18:0) | 3-Oxooctadecanoyl-[acyl-carrier protein] + proton + Nicotinamide adenine dinucleotide phosphate - reduced <=> (R)-3-Hydroxyoctadecanoyl-[acyl-carrier protein] + Nicotinamide adenine dinucleotide phosphate | cytosol | 1.1.1.100 | SQQ_RS16900 | -
3-hydroxyacyl-[acyl-carrier-protein] dehydratase (n-C18:0) | (R)-3-Hydroxyoctadecanoyl-[acyl-carrier protein] => Water + trans-octadec-2-enoyl-[acyl-carrier protein] | cytosol | 4.2.1.59 | - | -
enoyl-[acyl-carrier-protein] reductase (NADH) (n-C18:0) | proton + Nicotinamide adenine dinucleotide - reduced + trans-octadec-2-enoyl-[acyl-carrier protein] => Nicotinamide adenine dinucleotide + Octadecanoyl-ACP (n-C18:0ACP) | cytosol | 1.3.1.9 | SQQ_RS04105 | -